ubiquinol-8 biosynthesis (eukaryotic) in Roseburia sp. CAG:197
Subsystem of 1262943.0 (lanl/friendlyNets), a genome-scale metabolic model of Roseburia sp. CAG:197. It holds 3 reactions.
The model file names no subsystems; reactions are grouped by the subsystem or pathway that their identifiers have in BiGG, VMH, KEGG or MetaCyc, so a group may be only a fragment of its pathway.

- NADPH + O2 + H+ + 3-Octaprenyl-4-hydroxybenzoate -> 3,4-dihydroxy-5-all-trans-octaprenylbenzoate + H2O + NADP in the cytosol. RXN-9277 (EC 1.14.13.-), no gene assigned.
- S-Adenosyl-L-methionine + 3,4-dihydroxy-5-all-trans-octaprenylbenzoate -> S-Adenosyl-homocysteine + H+ + 3-(3,7,11,15,19,23-octamethyltetracosa-2,6,10,14,18,22-hexaenyl) -4-hydroxy-5-methoxy-benzoic acid in the cytosol. 3-octaprenyl-4,5-dihydroxybenzoate methyltransferase (EC 2.1.1.114), no gene assigned.
- 3-(3,7,11,15,19,23-octamethyltetracosa-2,6,10,14,18,22-hexaenyl) -4-hydroxy-5-methoxy-benzoic acid + H+ -> CO2 + 2-Octaprenyl-6-methoxyphenol in the cytosol. RXN-9283 (EC 4.1.1.-), no gene assigned.